A KEGG organism pathway
Organism: Mycobacterium sp. VKM Ac-1817D (Prokaryotes > Bacteria > Actinomycetota > Mycobacterium)
Derived from the reference map by orthology, which does not show that the pathway is active here.

[Reactions]
- L-Methionine => S-Adenosyl-L-methionine. Orthophosphate + Diphosphate + S-Adenosyl-L-methionine <=> ATP + L-Methionine + H2O (R00177, EC 2.5.1.6). Catalysed by S-adenosylmethionine synthetase: G155_13915.
- cis-beta-D-Glucosyl-2-hydroxycinnamate => cis-2-Hydroxycinnamate. cis-beta-D-Glucosyl-2-hydroxycinnamate + H2O <=> cis-2-Hydroxycinnamate + D-Glucose (R04998, EC 3.2.1.21). Catalysed by beta-glucosidase: G155_12020; beta-glucosidase: G155_30155.

This pathway is Biosynthesis of various plant secondary metabolites - Mycobacterium sp. VKM Ac-1817D.
KEGG pathway myv00999
Class: Metabolism > Biosynthesis of other secondary metabolites
